Arginine and proline metabolism in Helicobacter pylori 26695
Subsystem of iIT341 (opencobra/m_model_collection), a genome-scale metabolic model of Helicobacter pylori 26695. It holds 20 reactions and 8 genes.
The model file names no subsystems; reactions are grouped by the subsystem or pathway that their identifiers have in BiGG, VMH, KEGG or MetaCyc, so a group may be only a fragment of its pathway.

reaction | equation | compartment | EC | gene rule | PMID
ADMDCr: Adenosylmethionine decarboxylase | H+ + S-Adenosyl-L-methionine <=> CO2 + S-Adenosylmethioninamine | cytosol | - | - | -
SPMS: spermidine synthase | S-Adenosylmethioninamine + Putrescine => H+ + Spermidine + 5-Methylthioadenosine | cytosol | 2.5.1.16 | HP0832 | -
MTAN: methylthioadenosine nucleosidase | H2O + 5-Methylthioadenosine => Adenine + 5-Methylthio-D-ribose | cytosol | 3.2.2.16, 3.2.2.9 | HP0089 | -
MTRK: 5-methylthioribose kinase | 5-Methylthio-D-ribose + ATP => H+ + ADP + 5-Methylthio-5-deoxy-D-ribose 1-phosphate | cytosol | 2.7.1.100 | - | -
MTRI: 5-methylthioribose-1-phosphate isomerase | 5-Methylthio-5-deoxy-D-ribose 1-phosphate <=> 5-Methylthio-5-deoxy-D-ribulose 1-phosphate | cytosol | 5.3.1.23 | - | -
ARGSS: argininosuccinate synthase | L-Citrulline + ATP + L-Aspartate => Diphosphate + H+ + N(omega)-(L-Arginino)succinate + AMP | cytosol | 6.3.4.5 | - | -
ARGSL: argininosuccinate lyase | N(omega)-(L-Arginino)succinate <=> Fumarate + L-Arginine | cytosol | 4.3.2.1 | - | -
ARGDC: arginine decarboxylase | L-Arginine + H+ => Agmatine + CO2 | cytosol | 4.1.1.19 | HP0422 | -
AGMT: agmatinase | H2O + Agmatine => Urea + Putrescine | cytosol | 3.5.3.11 | - | -
CBPS: carbamoyl-phosphate synthase (glutamine-hydrolysing) | H2O + 2 ATP + L-Glutamine + Bicarbonate => Carbamoyl phosphate + Phosphate + 2 H+ + 2 ADP + L-Glutamate | cytosol | 6.3.5.5 | HP1237 and HP0919 | -
DKMPPD: 2,3-diketo-5-methylthio-1-phosphopentane degradation reaction | H2O + O2 + 2,3-diketo-5-methylthio-1-phosphopentane => Phosphate + 2-keto-4-methylthiobutyrate + 2 H+ + Formate | cytosol | - | - | -
UNK2: 2-keto-4-methylthiobutyrate transamination | 2-keto-4-methylthiobutyrate + H+ + L-Glutamine => L-Glutamate + L-Methionine | cytosol | - | - | -
ORNTA: ornithine transaminase | 2-Oxoglutarate + Ornithine => L-Glutamate + L-Glutamate 5-semialdehyde | cytosol | 2.6.1.13 | - | -
EHGLAT: L-erythro-4-Hydroxyglutamate:2-oxoglutarate aminotransferase | L-erythro-4-Hydroxyglutamate + 2-Oxoglutarate => L-Glutamate + 4-Hydroxy-2-oxoglutarate | cytosol | 2.6.1.23 | HP0672 | -
HPROa: L-hydroxyproline reductase (NAD) | 2 H+ + NADH + L-1-Pyrroline-3-hydroxy-5-carboxylate => trans-4-Hydroxy-L-proline + NAD+ | cytosol | 1.5.1.12, 1.5.1.2 | HP1158 | -
HPROx: L-hydroxyproline oxidase (NAD) | trans-4-Hydroxy-L-proline + NAD+ => 2 H+ + NADH + L-1-Pyrroline-3-hydroxy-5-carboxylate | cytosol | 1.5.1.12, 1.5.1.2 | HP0056 | -
PHCD: L-1-pyrroline-3-hydroxy-5-carboxylate dehydrogenase | 2 H2O + NAD+ + L-1-Pyrroline-3-hydroxy-5-carboxylate => L-erythro-4-Hydroxyglutamate + H+ + NADH | cytosol | 1.2.1.88, 1.5.1, 1.5.1.12 | HP0056 | -
P5CD: 1-pyrroline-5-carboxylate dehydrogenase | 2 H2O + 1-Pyrroline-5-carboxylate + NAD+ => L-Glutamate + H+ + NADH | cytosol | 1.2.1.88, 1.5.1.12 | HP0056 | -
P5CR: pyrroline-5-carboxylate reductase | 1-Pyrroline-5-carboxylate + 2 H+ + NADPH => L-Proline + NADP+ | cytosol | 1.5.1.2 | HP1158 | -
PROD2: Proline dehydrogenase | L-Proline + FAD => 1-Pyrroline-5-carboxylate + H+ + FADH2 | cytosol | 1.5.-.-, 1.5.99.8 | HP0056 | -

Genes: HP0422, HP1237, HP0919, HP0672, HP1158, HP0056, HP0089, HP0832